Folate biosynthesis in an organism or community that the file does not name
Subsystem of JB_bin_3_pep (JianfengLiu1/Biohydrogen_GEMs_iMeta), a genome-scale metabolic model of an organism or community that the file does not name. It holds 3 reactions and 2 genes.
The model file names no subsystems; reactions are grouped by the subsystem or pathway that their identifiers have in BiGG, VMH, KEGG or MetaCyc, so a group may be only a fragment of its pathway.

1. Dihydroneopterin aldolase (DHNPA_1)
   Dihydroneopterin → 2 Amino 4 hydroxy 6 hydroxymethyl 7 8 dihydropteridine + Glycolaldehyde  (cytosol)
   Genes: JB_bin_3_GM001537

2. Dihydropteroate synthase (DHPS)
   2 Amino 4 hydroxy 6 hydroxymethyl 7 8 dihydropteridine + 4-Aminobenzoate → Dihydropteroate + H2O  (cytosol)
   Genes: JB_bin_3_GM001535

3. PABB, EC 2.6.1.85
   Chorismate + Ammonium → 4-amino-4-deoxychorismate + H2O  (cytosol)

Genes: JB_bin_3_GM001537, JB_bin_3_GM001535